# RNA degradation - Rhodococcus sp. JVH1
KEGG pathway rhoj03018
Organism: Rhodococcus sp. JVH1 (Prokaryotes > Bacteria > Actinomycetota > Rhodococcus)
Derived from the reference map by orthology, which does not show that the pathway is active here.
Only part of this genome's gene assignments is listed here.
Class: Genetic Information Processing > Folding, sorting and degradation

Genes:
* JVH1_03780: polyphosphate kinase [K00937; EC 2.7.4.1]
* JVH1_03095: polyribonucleotide nucleotidyltransferase [K00962; EC 2.7.7.8]
* eno (JVH1_07495): enolase 1/2/3 [K01689; EC 4.2.1.11]
* rho (JVH1_29925): transcription termination factor Rho [K03628]
* JVH1_30830: ATP-dependent DNA helicase RecQ [K03654; EC 5.6.2.4]
* dnaK (JVH1_01310): molecular chaperone DnaK [K04043]
* dnaK (JVH1_02460): molecular chaperone DnaK [K04043]
* dnaK (JVH1_08910): molecular chaperone DnaK [K04043]
* groL (JVH1_05380): chaperonin GroEL [K04077; EC 5.6.1.7]
* groL (JVH1_26550): chaperonin GroEL [K04077; EC 5.6.1.7]
* groL (JVH1_35605): chaperonin GroEL [K04077; EC 5.6.1.7]
* JVH1_06140: ATP-dependent RNA helicase DeaD [K05592; EC 5.6.2.7]
* JVH1_30780: ribonuclease E [K08300; EC 3.1.26.12]
* JVH1_40945: ribonuclease R [K12573; EC 3.1.13.1]
* JVH1_02260: ribonuclease J [K12574; EC 3.1.-.-]
* ppk2 (JVH1_17825): polyphosphate kinase [K22468; EC 2.7.4.34]
* ppk2 (JVH1_29055): polyphosphate kinase [K22468; EC 2.7.4.34]
